Organism: Homo sapiens
Category: Metabolic

## Description
A triglyceride (TG, triacylglycerol, TAG, or triacylglyceride) is an ester derived from glycerol and three fatty acids. Triglycerides are the main constituents of body fat in humans and other animals, as well as vegetable fat. They are also present in the blood to enable the bidirectional transference of adipose fat and blood glucose from the liver, and are a major component of human skin oils. (Wikipedia) De novo biosynthesis of triglycerides is also known as the phosphatidic acid pathway, and it is mainly associated with the liver and adipose tissue. All membrane-localized enzymes are coloured dark green in the image. First, dihydroxyacetone phosphate (or glycerone phosphate) from glycolysis is used by the cytosolic enzyme glycerol-3-phosphate dehydrogenase [NAD(+)] to synthesize sn-glycerol 3-phosphate. Second, the mitochondrial outer membrane enzyme glycerol-3-phosphate acyltransferase esterifies an acyl-group to the sn-1 position of sn-glycerol 3-phosphate to form 1-acyl-sn-glycerol 3-phosphate (lysophosphatidic acid or LPA). The next three steps are localized to the endoplasmic reticulum membrane. The enzyme 1-acyl-sn-glycerol-3-phosphate acyltransferase converts LPA into phosphatidic acid (1,2-diacyl-sn-glycerol 3-phosphate) by esterifying an acyl-group to the sn-2 position of the glycerol backbone. Next, magnesium-dependent phosphatidate phosphatase catalyzes the conversion of phosphatidic acid into diacylglycerol. Last, the enzyme diacylglycerol O-acyltransferase synthesizes triacylglycerol from diacylglycerol and a fatty acyl-CoA.

## Reactions
1. NADH + Dihydroxyacetone phosphate + Hydrogen Ion => NAD + Glycerol 3-phosphate; catalyst: Glycerol-3-phosphate dehydrogenase [NAD(+)], cytoplasmic (GPD1)
2. Heneicosanoyl-CoA + Glycerol 3-phosphate => Coenzyme A + LPA(21:0/0:0); catalyst: Glycerol-3-phosphate acyltransferase 1, mitochondrial (GPAM)
3. LPA(21:0/0:0) + Isotridecanoyl-CoA => Coenzyme A + PA(21:0/i-13:0); catalyst: 1-acyl-sn-glycerol-3-phosphate acyltransferase alpha (AGPAT1)
4. PA(21:0/i-13:0) + Water => Phosphate + DG(21:0/i-13:0/0:0); catalyst: Phosphatidate phosphatase LPIN1 (LPIN1)
5. Anteisoheneicosanoyl-CoA + DG(21:0/i-13:0/0:0) => Coenzyme A + TG(21:0/i-13:0/a-21:0); catalyst: Diacylglycerol O-acyltransferase 1 (DGAT1)

## Linked pathways
Glycolysis via Dihydroxyacetone phosphate

## Proteins
Glycerol-3-phosphate acyltransferase 1, mitochondrial (GPAM, Q9HCL2); Glycerol-3-phosphate dehydrogenase [NAD(+)], cytoplasmic (GPD1, P21695); 1-acyl-sn-glycerol-3-phosphate acyltransferase alpha (AGPAT1, Q99943); Diacylglycerol O-acyltransferase 1 (DGAT1, O75907); Phosphatidate phosphatase LPIN1 (LPIN1, Q14693)

## Metabolites
Anteisoheneicosanoyl-CoA; Coenzyme A; DG(21:0/i-13:0/0:0); Dihydroxyacetone phosphate; Glycerol 3-phosphate; Heneicosanoyl-CoA; Hydrogen Ion; Isotridecanoyl-CoA; LPA(21:0/0:0); NAD; NADH; PA(21:0/i-13:0); Phosphate; TG(21:0/i-13:0/a-21:0); Water

## References
PMID 18238778, PMID 21873652, PMID 16214399, PMID 8944226, PMID 24549054, PMID 7772607, PMID 14702039, PMID 17974005

Pathway: De Novo Triacylglycerol Biosynthesis TG(21:0/i-13:0/a-21:0) (SMP0035707, PW036609)